Cardiolipin Biosynthesis CL(22:6(4Z,7Z,10Z,13Z,16Z,19Z)/22:6(4Z,7Z,10Z,13Z,16Z,19Z)/16:1(9Z)/18:4(6Z,9Z,12Z,15Z)) (SMP0344815)

Organism: Mus musculus
Category: Metabolite Pathway / Metabolic

Description
Cardiolipin (CL) is an important component of the inner mitochondrial membrane where it constitutes about 20% of the total lipid composition. It is essential for the optimal function of numerous enzymes that are involved in mitochondrial energy metabolism (Wikipedia). Cardiolipin biosynthesis occurs mainly in the mitochondria, but there also exists an alternative synthesis route for CDP-diacylglycerol that takes place in the endoplasmic reticulum. This second route may supplement this pathway. All membrane-localized enzymes are coloured dark green in the image. First, dihydroxyacetone phosphate (or glycerone phosphate) from glycolysis is used by the cytosolic enzyme glycerol-3-phosphate dehydrogenase [NAD(+)] to synthesize sn-glycerol 3-phosphate. Second, the mitochondrial outer membrane enzyme glycerol-3-phosphate acyltransferase esterifies an acyl-group to the sn-1 position of sn-glycerol 3-phosphate to form 1-acyl-sn-glycerol 3-phosphate (lysophosphatidic acid or LPA). Third, the enzyme 1-acyl-sn-glycerol-3-phosphate acyltransferase converts LPA into phosphatidic acid (PA or 1,2-diacyl-sn-glycerol 3-phosphate) by esterifying an acyl-group to the sn-2 position of the glycerol backbone. PA is then transferred to the inner mitochondrial membrane to continue cardiolipin synthesis. Fourth, magnesium-dependent phosphatidate cytidylyltransferase catalyzes the conversion of PA into CDP-diacylglycerol. Fifth, CDP-diacylglycerol--glycerol-3-phosphate 3-phosphatidyltransferase synthesizes phosphatidylglycerophosphate (PGP). Sixth, phosphatidylglycerophosphatase and protein-tyrosine phosphatase dephosphorylates PGP to form phosphatidylglycerol (PG). Last, cardiolipin synthase catalyzes the synthesis of cardiolipin by transferring a phosphatidyl group from a second CDP-diacylglycerol to PG. It requires a divalent metal cation cofactor.

References
PMID 3027100, PMID 3755721, PMID 3015943, PMID 1721057, PMID 16682971, PMID 16141072